Arnold2014_WT_Cntl_Loopless_Rmax (HAHerrmann/FluxSamplingCol0Fum2): ADN salvage
Organism: Arabidopsis thaliana
4 reactions and 10 genes.

1. ADN kinase, EC 2.7.1.20
   Adenosine + ATP → Adenosine 5-phosphate + H+, proton + ADP  (cytosol)
   Genes: ADK1 or ADK2 Closed in the default model.

2. ADN nucleosidase, EC 3.2.2.7
   Adenosine + H2O, water → Adenine + Ribose + H+, proton  (cytosol)
   Genes: URH1

3. AD PRPP-transferase, EC 2.4.2.7
   5-Phosphoribosyl 1-pyrophosphate + Adenine → Diphosphate, Pyrophosphate + Adenosine 5-phosphate  (cytosol)
   Genes: 2*(APT4 or APT5 or APT3 or APT1 or APT2)

4. Ribokinase, EC 2.7.1.15
   Ribose + ATP → Ribose 5-phosphate + ADP + H+, proton  (chloroplast)
   Genes: AT1G17160

Genes: ADK1, ADK2, URH1, 2*, APT4, APT5, APT3, APT1, APT2, AT1G17160